Pentose phosphate pathway in Streptococcus pneumoniae 2070531
Subsystem of AGORA2 Streptococcus pneumoniae 2070531, a genome-scale metabolic model of Streptococcus pneumoniae 2070531, version 2.01. It holds 18 reactions and 16 genes.

1. 2-dehydro-3-deoxy-D-gluconate-6-phosphate, EC 4.1.2.14
   2-Dehydro-3-deoxy-D-gluconate 6-phosphate ⇌ Glyceraldehyde 3-phosphate + Pyruvate  (cytosol)
   Genes: 914142.3.288_1.peg

2. 2-Deoxy-D-ribose-5-phosphate acetaldehyde-lyase, EC 4.1.2.4
   2-deoxy-D-ribose 5-phosphate(2-) ⇌ Acetaldehyde + Glyceraldehyde 3-phosphate  (cytosol)
   Genes: AMCSP14_RS07825

3. Transketolase, EC 2.2.1.1
   alpha-D-Ribose 5-phosphate + D-xylulose 5-phosphate(2-) ⇌ Glyceraldehyde 3-phosphate + Sedoheptulose 7-phosphate  (cytosol)
   Genes: 914142.3.1770_42.peg or 914142.3.1999_43.peg or 914142.3.2000_44.peg

4. Transketolase, EC 2.2.1.1
   D-Erythrose 4-phosphate + D-xylulose 5-phosphate(2-) ⇌ D-Fructose 6-phosphate + Glyceraldehyde 3-phosphate  (cytosol)
   Genes: 914142.3.1770_42.peg or 914142.3.1999_43.peg or 914142.3.2000_44.peg

5. ATPSedoheptulose 7-phosphate 1-phosphotransferase, EC 2.7.1.11
   ATP + Sedoheptulose 7-phosphate → ADP + H+ + Sedoheptulose 1,7-bisphosphate  (cytosol)
   Genes: AMCSP14_RS07225

6. Sedoheptulose 1,7-bisphosphate D-glyceraldehyde-3-phosphate-lyase, EC 4.1.2.13
   Sedoheptulose 1,7-bisphosphate ⇌ Dihydroxyacetone phosphate + D-Erythrose 4-phosphate  (cytosol)
   Genes: AMCSP14_RS06085

7. beta-D-Glucose-6-phosphateNADP+ 1-oxoreductase, EC 1.1.1.49
   beta-D-glucose 6-phosphate + NADP+ ⇌ 6-phospho-D-glucono-1,5-lactone + H+ + NADPH  (cytosol)
   Genes: 914142.3.1116_46.peg

8. 6-Phosphogluconolactonase, EC 3.1.1.31
   6-phospho-D-glucono-1,5-lactone + H2O → 6-Phospho-D-gluconate + H+  (cytosol)
   Genes: 914142.3.1357_32.peg

9. Phosphogluconate Dehydrogenase, EC 1.1.1.351, 1.1.1.44
   6-Phospho-D-gluconate + NADP+ → CO2 + NADPH + D-ribulose 5-phosphate(2-)  (cytosol)
   Genes: 914142.3.344_18.peg

10. Ribulose 5-Phosphate 3-Epimerase, EC 5.1.3.1
   D-ribulose 5-phosphate(2-) ⇌ D-xylulose 5-phosphate(2-)  (cytosol)
   Genes: AMCSP14_RS11725

11. Ribose-5-Phosphate Isomerase, EC 5.3.1.6
   alpha-D-Ribose 5-phosphate ⇌ D-ribulose 5-phosphate(2-)  (cytosol)
   Genes: AMCSP14_RS07760

12. glucose 6-phosphate dehydrogenase
   D-Glucose 6-phosphate + NADP+ → 6-phospho-D-glucono-1,5-lactone + H+ + NADPH  (cytosol)
   Genes: 914142.3.1116_46.peg

13. Phosphopentomutase, EC 5.4.2.-, 5.4.2.2, 5.4.2.7
   alpha-D-Ribose 1-phosphate ⇌ alpha-D-Ribose 5-phosphate  (cytosol)
   Genes: AMCSP14_RS07765

14. Phosphoribosylpyrophosphate Synthetase, EC 2.7.6.1
   ATP + alpha-D-Ribose 5-phosphate ⇌ AMP + H+ + 5-Phospho-alpha-D-ribose 1-diphosphate  (cytosol)
   Genes: AMCSP14_RS08330 or AMCSP14_RS03565

15. L-ribulokinase (L-ribulose), EC 2.7.1.16
   ATP + L-Ribulose → ADP + H+ + L-Ribulose 5-phosphate  (cytosol)

16. Xylitol Dehydrogenase (D-Xyulose-Forming), EC 1.1.1.9
   NAD+ + xylitol ⇌ H+ + NADH + D-xylulose  (cytosol)
   Genes: AMCSP14_RS08935

17. Xylulokinase, EC 2.7.1.17
   ATP + D-xylulose → ADP + H+ + D-xylulose 5-phosphate(2-)  (cytosol)

18. 2-Deoxy-D-Ribose 1-Phosphate 1, 5-Phosphomutase Ec:5.4.2.7
   2-Deoxy-D-ribose 1-phosphate ⇌ 2-deoxy-D-ribose 5-phosphate(2-)  (cytosol)
   Genes: AMCSP14_RS07765